One subsystem of blankName (saracardoso/Metabolic_Models), a genome-scale metabolic model of Homo sapiens: 120 reactions and 134 genes.

- H+ + palmitoyl-CoA + serine → 3-dehydrosphinganine + CO2 + CoA in the cytosol. MAR00738 (EC 2.3.1.50), encoded by SPTLC1 and SPTLC2 and SPTLC3. PMID 17023427, 9363775, 17331073, 11242114, 10722674, 12704216, 1317856.
- 3-dehydrosphinganine + H+ + NADPH → NADP+ + sphinganine in the cytosol. MAR00741 (EC 1.1.1.102), encoded by KDSR. PMID 15328338, 1317856.
- ATP + sphinganine → ADP + H+ + sphinganine-1-phosphate in the cytosol. MAR00744 (EC 2.7.1.91), encoded by SPHK2 or DBP or SPHK1. PMID 10947957, 10751414, 10802064, 11410609, 2061324.
- H2O + sphinganine-1-phosphate → Pi + sphinganine in the cytosol. MAR00746 (EC 3.1.3.4), encoded by PLPP1 or LPIN2 or LPIN3 or LPIN1 or PLPP2 or PLPP3. PMID 12411432, 12815058, 7575445.
- sphinganine + acyl-CoA pool → CoA + dihydroceramide pool + H+ in the cytosol. MAR00750 (EC 2.3.1.24), encoded by CERS4 or CERS5 or CERS2 or CERS3 or CERS6 or CERS1. PMID 16793762, 16100120, 18165233, 1317856, 9655376. Closed in the default model.
- dihydroceramide pool + H2O ⇌ sphinganine + fatty acid pool in the cytosol. MAR00753 (EC 3.5.1.23), encoded by ACER3 or ASAH1 or ACER1 or ACER2 or ASAH2. PMID 12133002, 4475632, 5810070.
- dihydroceramide pool + H+ + NADPH + O2 → ceramide pool + 2 H2O + NADP+ in the cytosol. MAR00754 (EC 1.14.-.-), encoded by DEGS1 or DEGS2. PMID 11937514, 9188692, 16137923, 9312549, 9677340, 8449895, 10880336, 10722759, 11937514, 8449895, 11937514, 10722759, 11937514, 8449895, 10880336, 10722759, 10880336. Closed in the default model.
- ceramide pool + PC-LD pool → 1,2-diacylglycerol-LD-PC pool + SM pool in the cytosol. MAR00736 (EC 2.7.8.27), encoded by SGMS2 or SGMS1. PMID 17449912, 14685263, 19233134, 4339164, 4817756, 17982138.
- H2O + SM pool → ceramide pool + H+ + phosphocholine in the cytosol. MAR00795 (EC 3.1.4.12), encoded by SMPD3 or SMPD2 or SMPD4 or SMPD1 or ENPP7. PMID 10823942, 12885774, 37279.
- ceramide pool + CoA + H+ → sphingosine + acyl-CoA pool in the cytosol. MAR00758 (EC 2.3.1.24), encoded by CERS4 or CERS5 or CERS2 or CERS3 or CERS6 or CERS1. PMID 17713573, 1317856, 9655376.
- ATP + sphingosine → ADP + H+ + sphingosine-1-phosphate in the cytosol. MAR00773 (EC 2.7.1.91), encoded by SPHK2 or DBP or SPHK1. PMID 10947957, 10751414, 10802064, 11410609, 2061324.
- H2O + sphingosine-1-phosphate → Pi + sphingosine in the cytosol. MAR00775 (EC 3.1.3.4), encoded by PLPP1 or LPIN2 or LPIN3 or LPIN1 or PLPP2 or PLPP3. PMID 9705349. Closed in the default model.
- sphingosine-1-phosphate → ethanolamine-phosphate + hexadecenal in the cytosol. MAR00779 (EC 4.1.2.27), encoded by SGPL1. PMID 18558101, 11018465, 2061324, 5432798.
- ethanolamine-phosphate + hexadecanal → sphinganine-1-phosphate in the cytosol. MAR00748 (EC 4.1.2.27), encoded by SGPL1. PMID 8558101, 11018465, 2061324, 5432798.
- H+ + hexadecenal + NADPH → hexadecanal + NADP+ in the cytosol. MAR00781 (EC 1.3.1.27), no gene assigned.
- ATP + ceramide pool → ADP + ceramide-1P pool + H+ in the cytosol. MAR00760 (EC 2.7.1.138), encoded by CERK. PMID 11956206.
- ceramide-1P pool + H2O → ceramide pool + Pi in the cytosol. MAR00767 (EC 3.1.3.4), encoded by PLPP1 or LPIN2 or PLPPR2 or PLPPR4 or PLPPR3 or LPIN3 or LPIN1 or PLPP2 or PLPP5 or PLPP3 or PLPP4. PMID 8403799.
- ceramide pool + UDP-glucose → glucosylceramide pool + H+ + UDP in the cytosol. MAR00761 (EC 2.4.1.80), encoded by UGCG. PMID 10856719.
- glucosylceramide pool + H2O → ceramide pool + glucose in the cytosol. MAR00762 (EC 3.2.1.45), encoded by GBA2 or GBA1 or GBA3. PMID 12133002, 4475632, 5810070.
- H2O + SM pool → sphingosylphosphorylcholine + fatty acid pool in the cytosol. MAR08245, no gene assigned. Closed in the default model.
- H2O + sphingosylphosphorylcholine → H+ + phosphocholine + sphingosine in the cytosol. MAR08246 (EC 3.1.4.12), encoded by SMPD3 or SMPD2 or SMPD4 or SMPD1 or ENPP7.
- dihydroceramide pool + NADP+ → ceramide pool + H+ + NADPH in the cytosol. MAR08219, encoded by DEGS1 or DEGS2. Closed in the default model.
- dihydroceramide pool + FAD → ceramide pool + FADH2 in the cytosol. MAR08220, encoded by DEGS1 or DEGS2. Closed in the default model.
- dihydroceramide pool + H+ + NADH + O2 → ceramide pool + 2 H2O + NAD+ in the cytosol. RE2675C, no gene assigned. PMID 10722759, 10880336, 11937514, 8449895.
- CDP-choline + ceramide pool → CMP + H+ + SM pool in the endoplasmic reticulum. MAR00763 (EC 2.7.8.3), no gene assigned. PMID 10856719, 13610834. Closed in the default model.
- H2O + sphingosine-1-phosphate → Pi + sphingosine in the extracellular. MAR00783 (EC 3.1.3.4), encoded by PLPP1 or PLPP2 or PLPP3. PMID 9705349. Closed in the default model.
- glucosylceramide pool + UDP-galactose → H+ + LacCer pool + UDP in the Golgi apparatus. MAR08147 (EC 2.4.1.-), encoded by B3GNT3.
- LacCer pool + UDP-galactose → globotriaosylceramide + H+ + UDP in the Golgi apparatus. MAR08148 (EC 2.4.1.228), encoded by A4GALT.
- globotriaosylceramide + UDP-N-acetyl-D-galactosamine → globoside + H+ + UDP in the Golgi apparatus. MAR08149 (EC 2.4.1.79), encoded by B3GALNT1.
- globoside + UDP-galactose → galactosylgloboside + H+ + UDP in the Golgi apparatus. MAR08150 (EC 2.4.1.-), encoded by B3GALT5.
- galactosylgloboside + UDP-N-acetylglucosamine → glcnac-gal-globoside + H+ + UDP in the Golgi apparatus. MAR08151 (EC 2.4.1.-), encoded by B3GNT3.
- glcnac-gal-globoside + UDP-galactose → gal-glcnac-gal-globoside + H+ + UDP in the Golgi apparatus. MAR08152 (EC 2.4.1.-), encoded by B3GNT3.
- CMP-N-acetylneuraminate + galactosylgloboside → CMP + H+ + sialyl-galactosylgloboside in the Golgi apparatus. MAR08155 (EC 2.4.99.4), encoded by ST3GAL1 or ST3GAL4 or ST3GAL2.
- CMP-N-acetylneuraminate + sialyl-galactosylgloboside → CMP + H+ + sialyl(1,3)-sialyl(2,6)-galactosylgloboside in the Golgi apparatus. MAR08156 (EC 2.4.99.-), encoded by ST6GALNAC2.
- CMP-N-acetylneuraminate + sialyl-galactosylgloboside → CMP + H+ + sialyl(2,3)-sialyl(2,6)-galactosylgloboside in the Golgi apparatus. MAR08159 (EC 2.4.99.-), encoded by ST6GALNAC2.
- CMP-N-acetylneuraminate + sialyl-galactosylgloboside → CMP + disialylgalactosylgloboside + H+ in the Golgi apparatus. MAR08162 (EC 2.4.99.8), encoded by ST8SIA1.
- galactosylgloboside + GDP-L-fucose → fucosyl-galactosylgloboside + GDP + H+ in the Golgi apparatus. MAR08221 (EC 2.4.1.69), encoded by FUT1 or FUT2. Closed in the default model.
- globoside + N-acetylgalactosamine → beta-GalNAc-globoside + H2O in the Golgi apparatus. MAR08194 (EC 2.4.1.-), encoded by B3GNT3.
- globoside + UDP-N-acetyl-D-galactosamine → alpha-GalNAc-globoside + H+ + UDP in the Golgi apparatus. MAR08198 (EC 2.4.1.88), encoded by GBGT1.
- globotriaosylceramide + UDP-galactose → galthcrm heparan sulfate + H+ + UDP in the Golgi apparatus. MAR08249 (EC 2.4.1.-), encoded by B3GNT3.
- galthcrm heparan sulfate + UDP-galactose → galgalthcrm heparan sulfate + H+ + UDP in the Golgi apparatus. MAR08250 (EC 2.4.1.-), encoded by B3GNT3.
- galgalthcrm heparan sulfate + UDP-galactose → galgalgalthcrm heparan sulfate + H+ + UDP in the Golgi apparatus. MAR08251 (EC 2.4.1.-), encoded by B3GNT3.
- LacCer pool + UDP-N-acetyl-D-galactosamine → GA2 + H+ + UDP in the Golgi apparatus. MAR08165 (EC 2.4.1.92), encoded by B4GALNT1. Closed in the default model.
- GA2 + UDP-galactose → GA1 + H+ + UDP in the Golgi apparatus. MAR08166 (EC 2.4.1.62), encoded by B3GALT4.
- CMP-N-acetylneuraminate + GA1 → CMP + GM1b + H+ in the Golgi apparatus. MAR08167 (EC 2.4.99.4), encoded by ST3GAL1 or ST3GAL4 or ST3GAL2.
- CMP-N-acetylneuraminate + GM1b → CMP + GD1alpha + H+ in the Golgi apparatus. MAR08168 (EC 2.4.99.-, 2.4.99.7), encoded by ST6GALNAC5 or ST6GALNAC4 or ST6GALNAC6 or ST6GALNAC3.
- CMP-N-acetylneuraminate + GD1alpha → CMP + GT1aalpha + H+ in the Golgi apparatus. MAR08169 (EC 2.4.99.-), encoded by ST6GALNAC2.
- CMP-N-acetylneuraminate + GT1aalpha → CMP + GQ1balpha + H+ in the Golgi apparatus. MAR08170 (EC 2.4.99.-), encoded by ST6GALNAC2.
- CMP-N-acetylneuraminate + GM1b → CMP + GD1c + H+ in the Golgi apparatus. MAR08171 (EC 2.4.99.-), encoded by ST8SIA5. PMID 9199191. Closed in the default model.
- CMP-N-acetylneuraminate + GA2 → CMP + GM2alpha + H+ in the Golgi apparatus. MAR08172 (EC 2.4.99.-), encoded by ST6GALNAC2.
- GM2alpha + UDP-galactose → GM1alpha + H+ + UDP in the Golgi apparatus. MAR08173 (EC 2.4.1.-), encoded by B3GNT3.
- CMP-N-acetylneuraminate + GM1alpha → CMP + GD1beta + H+ in the Golgi apparatus. MAR08174 (EC 2.4.99.-), encoded by ST6GALNAC2.
- CMP-N-acetylneuraminate + LacCer pool → CMP + GM3 + H+ in the Golgi apparatus. MAR08184 (EC 2.4.99.9), encoded by ST3GAL5.
- CMP-N-acetylneuraminate + GM3 → CMP + GD3 + H+ in the Golgi apparatus. MAR08179, encoded by ST8SIA1.
- CMP-N-acetylneuraminate + GD3 → CMP + GT3 + H+ in the Golgi apparatus. MAR08180 (EC 2.4.99.-), encoded by ST8SIA5. PMID 9199191.
- GT3 + UDP-N-acetyl-D-galactosamine → GT2 + H+ + UDP in the Golgi apparatus. MAR08192 (EC 2.4.1.92), encoded by B4GALNT1.
- GT2 + UDP-galactose → GT1c + H+ + UDP in the Golgi apparatus. MAR08187 (EC 2.4.1.62), encoded by B3GALT4.
- CMP-N-acetylneuraminate + GT1c → CMP + GQ1c + H+ in the Golgi apparatus. MAR08176 (EC 2.4.99.-), encoded by ST6GALNAC2.
- CMP-N-acetylneuraminate + GQ1c → CMP + GP1c + H+ in the Golgi apparatus. MAR08177 (EC 2.4.99.-), encoded by ST8SIA5. PMID 1606358. Closed in the default model.
- CMP-N-acetylneuraminate + GQ1c → CMP + GP1calpha + H+ in the Golgi apparatus. MAR08183 (EC 2.4.99.-), encoded by ST8SIA5.
- acetyl-CoA + GT3 → 9-O-acetylated-GT3 + CoA in the Golgi apparatus. MAR08228, encoded by SLC33A1. Closed in the default model.
- GD3 + UDP-N-acetyl-D-galactosamine → GD2 + H+ + UDP in the Golgi apparatus. MAR08191 (EC 2.4.1.92), encoded by B4GALNT1.
- GD2 + UDP-galactose → GD1b + H+ + UDP in the Golgi apparatus. MAR08186 (EC 2.4.1.62), encoded by B3GALT4.
- CMP-N-acetylneuraminate + GD1b → CMP + GT1b + H+ in the Golgi apparatus. MAR08189 (EC 2.4.99.4), encoded by ST3GAL1 or ST3GAL4 or ST3GAL2.
- CMP-N-acetylneuraminate + GT1b → CMP + GQ1balpha + H+ in the Golgi apparatus. MAR08178 (EC 2.4.99.-), encoded by ST6GALNAC6.
- CMP-N-acetylneuraminate + GT1b → CMP + GQ1b + H+ in the Golgi apparatus. MAR08181 (EC 2.4.99.-), encoded by ST8SIA5. PMID 9199191. Closed in the default model.
- acetyl-CoA + GD3 → 9-O-acetylated-GD3 + CoA in the Golgi apparatus. MAR08226, encoded by SLC33A1. Closed in the default model.
- GM3 + UDP-N-acetyl-D-galactosamine → GM2 + H+ + UDP in the Golgi apparatus. MAR08190 (EC 2.4.1.92), encoded by B4GALNT1. Closed in the default model.
- GM2 + UDP-galactose → GM1 + H+ + UDP in the Golgi apparatus. MAR08185 (EC 2.4.1.62), encoded by B3GALT4.
- CMP-N-acetylneuraminate + GM1 → CMP + GD1a + H+ in the Golgi apparatus. MAR08188 (EC 2.4.99.4), encoded by ST3GAL1 or ST3GAL4 or ST3GAL2.
- CMP-N-acetylneuraminate + GD1a → CMP + GT1aalpha + H+ in the Golgi apparatus. MAR08175 (EC 2.4.99.-), encoded by ST6GALNAC6.
- CMP-N-acetylneuraminate + GD1a → CMP + GT1a + H+ in the Golgi apparatus. MAR08182 (EC 2.4.99.-), encoded by ST8SIA5. PMID 9199191. Closed in the default model.
- beta-GalNAc-globoside + H+ + UDP → globoside + UDP-N-acetyl-D-galactosamine in the lysosome. MAR08197, no gene assigned.
- alpha-GalNAc-globoside + H+ + UDP → globoside + UDP-N-acetyl-D-galactosamine in the lysosome. MAR08201 (EC 3.2.1.49), encoded by NAGA.
- H2O + LacCer pool → galactose + glucosylceramide pool in the lysosome. MAR00786 (EC 3.2.1.23), encoded by LCT and GLB1L and GLB1 and TMPPE.
- D-galactosyl-N-acylsphingosine + PAPS → H+ + PAP + sulfatide galactocerebroside in the Golgi apparatus. MAR08206 (EC 2.8.2.11), encoded by GAL3ST1.
- H2O + sulfatide galactocerebroside → D-galactosyl-N-acylsphingosine + H+ + sulfate in the lysosome. MAR08209, encoded by ARSA.
- D-galactosyl-N-acylsphingosine + H2O → ceramide pool + galactose in the lysosome. MAR08210 (EC 3.2.1.46), encoded by GALC.
- ceramide pool + H2O → sphingosine + fatty acid pool in the lysosome. MAR08211, encoded by ASAH1.
- digalactosylceramide + PAPS → digalactosylceramidesulfate + H+ + PAP in the Golgi apparatus. MAR08212 (EC 2.8.2.11), encoded by GAL3ST1. Closed in the default model.
- digalactosylceramide + H2O → D-galactosyl-N-acylsphingosine + galactose in the lysosome. MAR08217 (EC 3.2.1.22), encoded by GLA.
- acetyl-CoA + GD3 → 9-O-acetylated-GD3 + CoA in the cytosol. MAR08224, encoded by SLC33A1.
- acetyl-CoA + GT3 → 9-O-acetylated-GT3 + CoA in the cytosol. MAR08227, encoded by SLC33A1.
- H2O + sphinganine-1-phosphate → Pi + sphinganine in the endoplasmic reticulum. MAR08233 (EC 3.1.3.-), encoded by SGPP1. Closed in the default model.
- H2O + sphingosine-1-phosphate → Pi + sphingosine in the endoplasmic reticulum. MAR08235 (EC 3.1.3.-), encoded by SGPP1. Closed in the default model.
- H2O + sphingosine-1-phosphate → ethanolamine-phosphate + H+ + palmitate in the endoplasmic reticulum. MAR08238 (EC 4.1.2.27), encoded by SGPL1.
- ceramide pool + UDP-glucose → glucosylceramide pool + H+ + UDP in the endoplasmic reticulum. MAR08248 (EC 2.4.1.80), encoded by UGCG.
- glucosylceramide pool + UDP-galactose → H+ + LacCer pool + UDP in the endoplasmic reticulum. MAR00765 (EC 2.4.1.-), encoded by GLT8D1 or B4GALT7 or PIGV or PIGB or POMGNT1 or B4GALT1 or UGGT2 or GALNTL5 or GALNT7 or B4GALT2 or A4GNT or B4GALT6 or PIGZ or GLT8D2 or B4GALT4 or GCNT7 or STT3A or UGGT1 or B4GALNT3 or PIGM or OGT or GBGT1 or B3GNT7 or B4GALT5 or B4GALT3 or B3GALT2 or B3GALNT2 or POGLUT1 or STT3B or B4GALNT2 or MGAT5B or B3GNT2 or B3GALT1 or FUT9 or POFUT3 or QTGAL or B3GNT4 or B3GNT5 or B3GNT8 or B3GNT3 or FUT7 or B4GALNT4 or B3GALT5 or B3GLCT or ALG1L1P or FUT4 or POFUT4 or B3GNT6 or GLT6D1 or MGAT4D or B3GNT9 or ALG1L2. PMID 10856719.
- UDP-N-acetyl-D-galactosamine + Galactosyl Glucosyl Ceramide → GA2 + H+ + UDP in the Golgi apparatus. Beta-1, 4 N-Acetylgalactosaminyltransferase (EC 2.4.1.92), encoded by B4GALNT1. PMID 1601877, 8702839.
- H2O + Ganglioside Gm1 → galactose + GM2 in the lysosome. Beta-Galactosidase, Lysosomal, encoded by CTSA or GALNS or GLB1 or GM2A or PSAP or NEU1.
- GM2 + H2O → GM3 + N-acetylgalactosamine in the lysosome. Hexosaminidase A, Lysosomal, encoded by HEXB and GM2A and HEXA.
- GM3 + H2O → N-acetylneuraminate + Galactosyl Glucosyl Ceramide in the lysosome. Sialidase, Lysosomal (Neu1), encoded by CTSA and GALNS and GLB1 and NEU1. Closed in the default model.
- H2O + GA1 → galactose + GA2 in the lysosome. Beta-Galactosidase, Lysosomal, encoded by CTSA or GALNS or GLB1 or GM2A or PSAP or NEU1.
- H2O + GA2 → N-acetylgalactosamine + Galactosyl Glucosyl Ceramide in the lysosome. Hexosaminidase A;Lysosomal Or Hexosaminidase B;Lysosomal, encoded by (HEXB and GM2A and HEXA) or (HEXB and GM2A).
- H2O + GD1b → galactose + GD2 in the lysosome. Beta-Galactosidase, Lysosomal, encoded by GLB1.
- H2O + GD2 → N-acetylgalactosamine + GD3 in the lysosome. Hexosaminidase A, Lysosomal, encoded by HEXB and HEXA.
- globotriaosylceramide + H2O → galactose + Galactosyl Glucosyl Ceramide in the lysosome. Alpha-Galactosidase, Lysosomal, encoded by GLA and PSAP.
- GD1a + H2O → N-acetylneuraminate + Ganglioside Gm1 in the cytosol. Sialidase, Cytosol (Neu2), encoded by NEU2. Closed in the default model.
- H2O + Ganglioside Gm1 → GA1 + N-acetylneuraminate in the cytosol. Sialidase, Cytosol (Neu2), encoded by NEU2.
- GD1b + H2O → N-acetylneuraminate + Ganglioside Gm1 in the cytosol. Sialidase, Cytosol (Neu2), encoded by NEU2.
- GD1c + H2O → N-acetylneuraminate + GM1b in the extracellular. Sialidase, Plasma Membrane (Neu3), no gene assigned. Closed in the default model.
- H2O + GM1b → N-acetylneuraminate + GA1 in the extracellular. Sialidase, Plasma Membrane (Neu3), encoded by NEU3.
- H2O + GD1a → N-acetylneuraminate + Ganglioside Gm1 in the extracellular. Sialidase, Plasma Membrane (Neu3), encoded by NEU3.
- GQ1b + H2O → N-acetylneuraminate + GT1b in the extracellular. Sialidase, Plasma Membrane (Neu3), encoded by NEU3.
- H2O + GT1b → N-acetylneuraminate + GD1b in the extracellular. Sialidase, Plasma Membrane (Neu3), encoded by NEU3.
- H2O + GD1b → N-acetylneuraminate + Ganglioside Gm1 in the extracellular. Sialidase, Plasma Membrane (Neu3), encoded by NEU3.
- H2O + GD2 → GM2 + N-acetylneuraminate in the extracellular. Sialidase, Plasma Membrane (Neu3), encoded by NEU3.
- H2O + GM2 → N-acetylgalactosamine + GM3 in the extracellular. Hexosaminidase A, Plasma Membrane, encoded by HEXB and GM2A and HEXA.
- H2O + GM3 → N-acetylneuraminate + Galactosyl Glucosyl Ceramide in the extracellular. Sialidase, Plasma Membrane (Neu3), encoded by NEU3.
- H2O + Galactosyl Glucosyl Ceramide → galactose + glucosylceramide pool in the extracellular. Beta-Galactosidase, Plasma Membrane, encoded by GLB1.
- galactose + glucosylceramide pool → H2O + LacCer pool in the extracellular. MAR00766 (EC 3.2.1.23), encoded by LCT or GLB1L or GLB1. PMID 12133002, 4475632, 5810070. Closed in the default model.
- glucosylceramide pool + H2O → glucose + ceramide pool in the extracellular. Beta-Glucosidase, Plasma Membrane (Gba2), encoded by GBA2.
- ceramide pool [extracellular] → ceramide pool [cytosol]. Ceramide Diffusion, no gene assigned. Closed in the default model.
- PC-LD pool + ceramide pool → SM pool + 1,2-diacylglycerol-LD-PC pool in the extracellular. Sphingomyelin Synthase 2, encoded by SGMS2. Closed in the default model.
- GM3 + CMP-N-acetylneuraminate → CMP + H+ + GD3 in the extracellular. Alpha-N-Acetylneuraminate Alpha-2, 8-Sialyltransferase, encoded by ST8SIA4. Closed in the default model.
- H2O + GD3 → N-acetylneuraminate + GM3 in the extracellular. Sialidase, Plasma Membrane (Neu3), encoded by NEU3.
- ceramide pool + PC-LD pool → SM pool + 1,2-diacylglycerol-LD-PC pool in the Golgi apparatus. MAR00735 (EC 2.7.8.27), encoded by SGMS2 or SGMS1. PMID 17449912, 14976195, 14685263, 4339164, 4817756.
- H2O + SM pool → ceramide pool + H+ + phosphocholine in the Golgi apparatus. MAR08242 (EC 3.1.4.12), encoded by SMPD3.
- ceramide pool + PC-LD pool → SM pool + 1,2-diacylglycerol-LD-PC pool in the nucleus. Sphingomyelin Synthase, no gene assigned.
- H2O + SM pool → H+ + ceramide pool + phosphocholine in the nucleus. Neutral Sphingomyelinase, encoded by SMPD3.

Subsystem: Sphingolipid metabolism